# Cardiolipin Biosynthesis CL(20:3(11Z,14Z,17Z)/18:0/16:0/18:0) (SMP0238363)

Organism: Homo sapiens
Category: Metabolite Pathway / Metabolic

## Summary
Cardiolipin (CL) is an important component of the inner mitochondrial membrane where it constitutes about 20% of the total lipid composition. It is essential for the optimal function of numerous enzymes that are involved in mitochondrial energy metabolism (Wikipedia). Cardiolipin biosynthesis occurs mainly in the mitochondria, but there also exists an alternative synthesis route for CDP-diacylglycerol that takes place in the endoplasmic reticulum. This second route may supplement this pathway. All membrane-localized enzymes are coloured dark green in the image. First, dihydroxyacetone phosphate (or glycerone phosphate) from glycolysis is used by the cytosolic enzyme glycerol-3-phosphate dehydrogenase [NAD(+)] to synthesize sn-glycerol 3-phosphate. Second, the mitochondrial outer membrane enzyme glycerol-3-phosphate acyltransferase esterifies an acyl-group to the sn-1 position of sn-glycerol 3-phosphate to form 1-acyl-sn-glycerol 3-phosphate (lysophosphatidic acid or LPA). Third, the enzyme 1-acyl-sn-glycerol-3-phosphate acyltransferase converts LPA into phosphatidic acid (PA or 1,2-diacyl-sn-glycerol 3-phosphate) by esterifying an acyl-group to the sn-2 position of the glycerol backbone. PA is then transferred to the inner mitochondrial membrane to continue cardiolipin synthesis. Fourth, magnesium-dependent phosphatidate cytidylyltransferase catalyzes the conversion of PA into CDP-diacylglycerol. Fifth, CDP-diacylglycerol--glycerol-3-phosphate 3-phosphatidyltransferase synthesizes phosphatidylglycerophosphate (PGP). Sixth, phosphatidylglycerophosphatase and protein-tyrosine phosphatase dephosphorylates PGP to form phosphatidylglycerol (PG). Last, cardiolipin synthase catalyzes the synthesis of cardiolipin by transferring a phosphatidyl group from a second CDP-diacylglycerol to PG. It requires a divalent metal cation cofactor.

## Reactions among these elements
1. Dihydroxyacetone phosphate + NADH => Glycerol 3-phosphate + NAD; catalysed by Glycerol-3-phosphate dehydrogenase [NAD(+)], cytoplasmic (GPD1)

## Proteins
Glycerol-3-phosphate dehydrogenase [NAD(+)], cytoplasmic (GPD1, P21695); 1-Acyl-sn-glycerol-3-phosphate acyltransferase epsilon (AGPAT5, Q9NUQ2); Phosphatidate cytidylyltransferase 2 (CDS2, O95674); CDP-diacylglycerol--glycerol-3-phosphate 3-phosphatidyltransferase, mitochondrial (PGS1, Q32NB8); Phosphatidylglycerophosphatase and protein-tyrosine phosphatase 1 (PTPMT1, Q8WUK0); Cardiolipin synthase (CRLS1, Q9UJA2); Glycerol-3-phosphate acyltransferase

## Genes in the diagram
GPAM

## Metabolites
CDP-DG(16:0/18:0); Coenzyme A; Cytidine monophosphate; Cytidine triphosphate; Dihydroxyacetone phosphate; Eicosatrienoyl-CoA; Glycerol 3-phosphate; Hydrogen Ion; NAD; NADH; PG(16:0/16:0); Phosphate; Pyrophosphate; Stearoyl-CoA; Water

## References
PMID 16678169, PMID 21173190, PMID 22409430, PMID 16460752, PMID 24549054, PMID 7772607, PMID 14702039, PMID 17974005